1005999.13 (emmamglass/ProbioticsAndWomensHealth): Terpenoid backbone biosynthesis
Organism: Leminorella grimontii ATCC 33999 = DSM 5078
14 reactions and 11 genes.
The model file names no subsystems; reactions are grouped by the subsystem or pathway that their identifiers have in BiGG, VMH, KEGG or MetaCyc, so a group may be only a fragment of its pathway.
Gene identifiers with a prefix, such as lri:NCTC12151_02042, appear to be sequence matches in KEGG and can belong to other species.

- 4--cytidine5-diphospho-2-C-methyl-D-erythritol + ATP <=> 2-phospho-4--cytidine5-diphospho-2-C-methyl-D-erythritol + ADP + H+ in the cytosol. Cdp-Me Kinase (EC 2.7.1.148), encoded by lri:NCTC12151_02042 or dja:HY57_18680.
- 2-C-methyl-D-erythritol4-phosphate + NADP <=> NADPH + H+ + 1-deoxy-D-xylulose5-phosphate in the cytosol. 1-Deoxy-D-xylulose-5-phosphate isomeroreductase (EC 1.1.1.267), encoded by lri:NCTC12151_00719.
- 2-C-methyl-D-erythritol2-4-cyclodiphosphate + 2 H+ + 2 Reducedferredoxin <=> 1-Hydroxy-2-methyl-2-butenyl 4-diphosphate + H2O + 2 Oxidizedferredoxin in the cytosol. (E)-4-hydroxy-3-methylbut-2-en-1-yl-diphosphate:oxidized ferredoxin (EC 1.17.7.1), encoded by lri:NCTC12151_00883.
- NADH + H+ + 1-Hydroxy-2-methyl-2-butenyl 4-diphosphate => H2O + NAD + DMAPP in the cytosol. (E)-4-hydroxy-3-methylbut-2-en-1-yl diphosphate reductase (EC 1.17.1.2), encoded by lri:NCTC12151_02659 or sth:STH1670.
- Isopentenyldiphosphate <=> DMAPP in the cytosol. Isopentenylpyrophosphate Isomerase (EC 5.3.3.2), encoded by tav:G4V39_02645.
- Isopentenyldiphosphate + DMAPP => PPi + H+ + Geranyldiphosphate in the cytosol. (2E,6E)-farnesyl diphosphate synthetase (EC 2.5.1.1), encoded by lri:NCTC12151_02360.
- Geranyldiphosphate + Isopentenyldiphosphate => PPi + H+ + Farnesyldiphosphate in the cytosol. (2E,6E)-farnesyl diphosphate synthase (EC 2.5.1.10), encoded by lri:NCTC12151_02360.
- 5 Isopentenyldiphosphate + Farnesyldiphosphate => 5 PPi + 5 H+ + Farnesylfarnesylgeraniol in the cytosol. (2E,6E)-Farnesyl-Diphosphate:Isopentenyl-Diphosphate Farnesyltranstransferase (Adding 5 Isopentenyl Units) (EC 2.5.1.90), encoded by lri:NCTC12151_03065.
- NADPH + H+ + 1-Hydroxy-2-methyl-2-butenyl 4-diphosphate => H2O + NADP + Isopentenyldiphosphate in the cytosol. (E)-4-hydroxy-3-methylbut-2-en-1-yl diphosphate reductase (EC 1.17.1.2), encoded by lri:NCTC12151_02659 or sth:STH1670.
- trans,trans,cis-Geranylgeranyl diphosphate + 7 Isopentenyldiphosphate => 7 PPi + 7 H+ + Bactoprenyl diphosphate in the cytosol. Di-Trans,Poly-Cis-Decaprenyl-Diphosphate:Isopentenyl-Diphosphate (EC 2.5.1.31), encoded by lri:NCTC12151_00720.
- ATP + H+ + Isopentenyl phosphate <=> ADP + Isopentenyldiphosphate in the cytosol. Isopentenyl Phosphate Kinase (EC 2.7.4.-, 2.7.4.26), no gene assigned.
- CMP + 2-C-methyl-D-erythritol2-4-cyclodiphosphate => 2-phospho-4--cytidine5-diphospho-2-C-methyl-D-erythritol in the cytosol. 2-C-methyl-D-erythritol 2,4-cyclodiphosphate synthase (EC 4.6.1.12), encoded by lri:NCTC12151_01112.
- Mevalonic acid + ATP <=> 5-phosphomevalonate + ADP + H+ in the cytosol. ATP:(R)-mevalonate 5-phosphotransferase (EC 2.7.1.36), no gene assigned.
- Mevalonic acid + 2 NAD + CoA <=> 2 NADH + 2 H+ + HMG-CoA in the cytosol. (R)-Mevalonate:NAD+ oxidoreductase (CoA-acetylating) (EC 1.1.1.88), no gene assigned.

Genes: lri:NCTC12151_02042, dja:HY57_18680, tav:G4V39_02645, lri:NCTC12151_00719, lri:NCTC12151_00883, lri:NCTC12151_01112, lri:NCTC12151_00720, lri:NCTC12151_02659, sth:STH1670, lri:NCTC12151_02360, lri:NCTC12151_03065